One subsystem of pfal (Chenmengpin/computational-biology), a genome-scale metabolic model of Plasmodium falciparum 3D7: 8 reactions and 7 genes.

1. 1-deoxy-D-xylulose5-phosphatesynthase,apicoplast
   Glyceraldehyde3-phosphate + H+ + Pyruvate => CO2 + 1-deoxy-D-xylulose5-phosphate  (chloroplast)
   Genes: DXS

2. 1-deoxy-D-xylulosereductoisomerase,apicoplast
   1-deoxy-D-xylulose5-phosphate + H+ + Nicotinamide adenine dinucleotide phosphate-reduced => 2-C-methyl-D-erythritol4-phosphate + Nicotinamide adenine dinucleotidephosphate  (chloroplast)
   Genes: DXR

3. 2-C-methyl-D-erythritol 4-phosphate cytidylyl transferase(apicoplast)
   2-C-methyl-D-erythritol4-phosphate + CTP + H+ => 4-(cytidine5-diphospho)-2-C-methyl-D-erythritol + Diphosphate  (chloroplast)
   Genes: IspD

4. 4-(cytidine5-diphospho)-2-C-methyl-D-erythritol kinase,apicoplast
   4-(cytidine5-diphospho)-2-C-methyl-D-erythritol + ATP => 2-phospho-4-(cytidine5-diphospho)-2-C-methyl-D-erythritol + ADP + H+  (chloroplast)
   Genes: IspE

5. 2-C-methyl-D-erythritol 2,4-cyclo diphosphate synthase,apicoplast
   2-phospho-4-(cytidine5-diphospho)-2-C-methyl-D-erythritol => 2-C-methyl-D-erythritol2,4-cyclodiphosphate + CMP  (chloroplast)
   Genes: IspF

6. 2C-methyl-D-erythritol 2,4 cyclo diphosphate dehydratase(NADP),apicoplast
   2-C-methyl-D-erythritol2,4-cyclodiphosphate + Nicotinamide adenine dinucleotide phosphate-reduced => 1-hydroxy-2-methyl-2-(E)-butenyl4-diphosphate + H2O + Nicotinamide adenine dinucleotidephosphate  (chloroplast)
   Genes: ISPG

7. 1-hydroxy-2-methyl-2-(E)-butenyl4-diphosphatereductase(dmpp)(NADP),apicoplast
   H+ + 1-hydroxy-2-methyl-2-(E)-butenyl4-diphosphate + Nicotinamide adenine dinucleotide phosphate-reduced => Dimethylallyldiphosphate + H2O + Nicotinamide adenine dinucleotidephosphate  (chloroplast)
   Genes: LytB

8. 1-hydroxy-2-methyl-2-(E)-butenyl4-diphosphatereductase(ipdp)(NADP),apicoplast
   H+ + 1-hydroxy-2-methyl-2-(E)-butenyl4-diphosphate + Nicotinamide adenine dinucleotide phosphate-reduced => H2O + Isopentenyldiphosphate + Nicotinamide adenine dinucleotidephosphate  (chloroplast)
   Genes: LytB

Subsystem: Isoprenoid Biosynthesis